One subsystem of E. coli iJR904 (bioasp/meneco-pp), a genome-scale metabolic model of an organism or community that the file does not name: 9 reactions.
The model file names no subsystems; reactions are grouped by the subsystem or pathway that their identifiers have in BiGG, VMH, KEGG or MetaCyc, so a group may be only a fragment of its pathway.

- Chorismate + gln-L → Pyruvate + H+ + glu-L + Anthranilate in the cytosol. Anthranilate synthase (EC 4.1.3.27), no gene assigned.
- Anthranilate + 5-Phospho-alpha-D-ribose 1-diphosphate → N-(5-Phospho-D-ribosyl)anthranilate + Diphosphate in the cytosol. Anthranilate phosphoribosyltransferase (EC 2.4.2.18), no gene assigned.
- 2-Oxoglutarate + tyr-L ⇌ glu-L + 3-(4-Hydroxyphenyl)pyruvate in the cytosol. Tyrosine transaminase (EC 2.6.1.1, 2.6.1.5, 2.6.1.57), no gene assigned.
- 3-Dehydroquinate → H2O + 3-Dehydroshikimate in the cytosol. 3-dehydroquinate dehydratase, irreversible (EC 4.2.1.10), no gene assigned.
- 1-(2-Carboxyphenylamino)-1-deoxy-D-ribulose 5-phosphate + H+ → CO2 + C'-(3-Indolyl)-glycerol 3-phosphate + H2O in the cytosol. Indole-3-glycerol-phosphate synthase (EC 4.1.1.48), no gene assigned.
- C'-(3-Indolyl)-glycerol 3-phosphate + ser-L → trp-L + H2O + Glyceraldehyde 3-phosphate in the cytosol. Tryptophan synthase (indoleglycerol phosphate) (EC 4.2.1.20), no gene assigned.
- C'-(3-Indolyl)-glycerol 3-phosphate → Indole + Glyceraldehyde 3-phosphate in the cytosol. Tryptophan synthase (indoleglycerol phosphate) (EC 4.1.2.8, 4.2.1.20), no gene assigned.
- Indole + ser-L → trp-L + H2O in the cytosol. Tryptophan synthase (indole) (EC 4.2.1.122, 4.2.1.20), no gene assigned.
- H2O + Phosphotyrosine → tyr-L + Phosphate in the periplasm. Phospho-L-tyrosine phosphatase (periplasmic), no gene assigned.

Subsystem: Tyrosine, Tryptophan, and Phenylalanine Metabolism